Pentose and glucuronate interconversions in Yarrowia lipolytica CLIB122
Subsystem of iYALi4_balanced (jdtibochab/sensitivityAnalysis), a genome-scale metabolic model of Yarrowia lipolytica CLIB122. It holds 11 reactions and 14 genes.

1. arabinose reductase (205)
   H+ + NADPH + L-Arabinose -> NADP+ + L Arabinitol  (cytosol)
   Genes: YALI0D07634g

2. D-arabinose 1-dehydrogenase (NAD) (320)
   NAD+ + D Arabinose -> H+ + NADH + D Arabinono 1 4 lactone  (cytosol)
   Genes: YALI0F30811g

3. D-arabinono-1,4-lactone oxidase (319)
   O2 + D Arabinono 1 4 lactone <-> Hydrogen peroxide + D-erythro-Ascorbate  (cytosol)
   Genes: YALI0A21263g

4. D-arabinose 1-dehydrogenase (NADP) (321)
   NADP+ + D Arabinose -> H+ + NADPH + D Arabinono 1 4 lactone  (cytosol)
   Genes: YALI0A15906g or YALI0B07117g or YALI0B21780g or YALI0C09119g or YALI0C13508g or YALI0D04092g or YALI0E18348g or YALI0F06974g

5. xylose reductase (1093)
   H+ + NADPH + D-Xylose -> NADP+ + Xylitol  (cytosol)
   Genes: YALI0D07634g

6. xylitol dehydrogenase (D-xyulose-forming) (1092)
   NAD+ + Xylitol -> H+ + NADH + L-Ribulose  (cytosol)
   Genes: YALI0E12463g

7. xylulokinase (1094)
   ATP + L-Ribulose -> H+ + ADP + D-Xylulose 5-phosphate  (cytosol)
   Genes: YALI0F10923g

8. arabinitol dehydrogenase (yli0042)
   H+ + NADH + L-Ribulose <-> NAD+ + D-Arabitol  (cytosol)

9. UDP-glucose:NAD+ 6-oxidoreductase (iYL0478)
   UDPglucose + H2O + 2 NAD+ <-> 3 H+ + 2 NADH + UDP-D-glucuronate  (cytosol)
   Genes: YALI0D02321g

10. erythrose kinase (yli0039)
   H+ + D-Erythrose 4-phosphate + ADP <-> ATP + erythrose  (cytosol)

11. erythrose reductase (yli0040)
   H+ + NADH + erythrose <-> NAD+ + erythritol  (cytosol)

Genes: YALI0D07634g, YALI0A21263g, YALI0F30811g, YALI0A15906g, YALI0B07117g, YALI0B21780g, YALI0C09119g, YALI0C13508g, YALI0D04092g, YALI0E18348g, YALI0F06974g, YALI0E12463g, YALI0F10923g, YALI0D02321g